Path2Models BMID000000142832: beta-Alanine metabolism
Organism: Cyanobacterium aponinum (strain PCC 10605)
3 reactions and 4 genes.
The model assigns no subsystems; reactions are grouped by the KEGG pathway of their KEGG reaction, so a group may be only a fragment of its pathway. Arrows are two-way because the pipeline did not curate directions.

1. S-adenosylmethioninamine:spermidine 3-aminopropyltransferase (MNXR4895_i), EC 2.5.1.16, 2.5.1.22
   H(+) + 5'-S-methyl-5'-thioadenosine + spermine(4+) <-> spermidine(3+) + S-adenosylmethioninaminium  (intracellular)
   Genes: Cyan10605_1694

2. (R)-Pantoate:beta-alanine ligase (AMP-forming) (MNXR4088_i), EC 6.3.2.1
   H(+) + diphosphate(3-) + AMP + (R)-pantothenate <-> beta-alanine zwitterion + ATP + (R)-pantoate  (intracellular)
   Genes: Cyan10605_1753

3. L-aspartate 1-carboxy-lyase (beta-alanine-forming) (MNXR855_i), EC 4.1.1.11, 4.1.1.15
   H(+) + L-aspartate(1-) <-> CO(2) + beta-alanine zwitterion  (intracellular)
   Genes: Cyan10605_0221 or Cyan10605_1396

Genes: Cyan10605_1694, Cyan10605_1753, Cyan10605_0221, Cyan10605_1396